One subsystem of AGORA2 Staphylococcus aureus subsp aureus NBRC 100910, a genome-scale metabolic model of Staphylococcus aureus subsp aureus NBRC 100910, version 2.01: 9 reactions and 10 genes.

1. Acetyl Coenzyme A C-Acetyltransferase, EC 2.3.1.9
   2 Acetyl-CoA ⇌ Acetoacetyl-CoA + CoA  (cytosol)
   Genes: (SAUA01S_RS06475 or SAUA01S_RS05850 or SAUA01S_RS07175) or (SAUA01S_RS05850 or SAUA01S_RS06475)
   Rhea 21039; KEGG R00238; MetaNetX MNXR95194

2. anthranilate synthase, EC 4.1.3.27
   chorismate + L-glutamine → anthranilate + L-glutamate + H+ + Pyruvate  (cytosol)
   Genes: SAUA01S_RS01715 and SAUA01S_RS01710
   MetaNetX MNXR32743

3. anthranilate phosphoribosyltransferase, EC 2.4.2.18
   anthranilate + 5-Phospho-alpha-D-ribose 1-diphosphate → Diphosphate + N-(5-Phospho-D-ribosyl)anthranilate  (cytosol)
   Genes: SAUA01S_RS01705
   MetaNetX MNXR68365

4. phosphoribosylanthranilate isomerase, EC 5.3.1.24
   N-(5-Phospho-D-ribosyl)anthranilate ⇌ 1-(2-Carboxyphenylamino)-1-deoxy-D-ribulose 5-phosphate  (cytosol)
   Genes: SAUA01S_RS01695
   MetaNetX MNXR4422

5. indole-3-glycerol-phosphate synthase, EC 4.1.1.48
   1-(2-Carboxyphenylamino)-1-deoxy-D-ribulose 5-phosphate + H+ → C-(3-Indolyl)-glycerol 3-phosphate + CO2 + H2O  (cytosol)
   Genes: SAUA01S_RS01700
   MetaNetX MNXR3091

6. tryptophan synthase (indoleglycerol phosphate), EC 4.2.1.20
   C-(3-Indolyl)-glycerol 3-phosphate + L-serine → Glyceraldehyde 3-phosphate + H2O + L-tryptophan  (cytosol)
   Genes: SAUA01S_RS01690 and SAUA01S_RS01685
   MetaNetX MNXR7565

7. (1S,2R)-1-C-(indol-3-yl)glycerol 3-phosphate, EC 4.2.1.20
   C-(3-Indolyl)-glycerol 3-phosphate ⇌ Glyceraldehyde 3-phosphate + Indole  (cytosol)
   Genes: SAUA01S_RS01690 and SAUA01S_RS01685
   MetaNetX MNXR9546

8. tryptophan synthase (indole), EC 4.2.1.122, 4.2.1.20
   Indole + L-serine → H2O + L-tryptophan  (cytosol)
   Genes: SAUA01S_RS01685 and SAUA01S_RS01690

9. anthranilate synthase 2, EC 4.1.3.27
   chorismate + Ammonium → anthranilate + H2O + H+ + Pyruvate  (cytosol)
   Genes: SAUA01S_RS01715 and SAUA01S_RS01710
   MetaNetX MNXR81688

Genes: SAUA01S_RS06475, SAUA01S_RS05850, SAUA01S_RS07175, SAUA01S_RS01705, SAUA01S_RS01715, SAUA01S_RS01710, SAUA01S_RS01700, SAUA01S_RS01695, SAUA01S_RS01690, SAUA01S_RS01685

Subsystem: Tryptophan metabolism